Cardiolipin Biosynthesis CL(8:0/8:0/a-13:0/25:0) (SMP0346207)

Organism: Mus musculus
Category: Metabolite Pathway / Metabolic

Description
Cardiolipin (CL) is an important component of the inner mitochondrial membrane where it constitutes about 20% of the total lipid composition. It is essential for the optimal function of numerous enzymes that are involved in mitochondrial energy metabolism (Wikipedia). Cardiolipin biosynthesis occurs mainly in the mitochondria, but there also exists an alternative synthesis route for CDP-diacylglycerol that takes place in the endoplasmic reticulum. This second route may supplement this pathway. All membrane-localized enzymes are coloured dark green in the image. First, dihydroxyacetone phosphate (or glycerone phosphate) from glycolysis is used by the cytosolic enzyme glycerol-3-phosphate dehydrogenase [NAD(+)] to synthesize sn-glycerol 3-phosphate. Second, the mitochondrial outer membrane enzyme glycerol-3-phosphate acyltransferase esterifies an acyl-group to the sn-1 position of sn-glycerol 3-phosphate to form 1-acyl-sn-glycerol 3-phosphate (lysophosphatidic acid or LPA). Third, the enzyme 1-acyl-sn-glycerol-3-phosphate acyltransferase converts LPA into phosphatidic acid (PA or 1,2-diacyl-sn-glycerol 3-phosphate) by esterifying an acyl-group to the sn-2 position of the glycerol backbone. PA is then transferred to the inner mitochondrial membrane to continue cardiolipin synthesis. Fourth, magnesium-dependent phosphatidate cytidylyltransferase catalyzes the conversion of PA into CDP-diacylglycerol. Fifth, CDP-diacylglycerol--glycerol-3-phosphate 3-phosphatidyltransferase synthesizes phosphatidylglycerophosphate (PGP). Sixth, phosphatidylglycerophosphatase and protein-tyrosine phosphatase dephosphorylates PGP to form phosphatidylglycerol (PG). Last, cardiolipin synthase catalyzes the synthesis of cardiolipin by transferring a phosphatidyl group from a second CDP-diacylglycerol to PG. It requires a divalent metal cation cofactor.

References
PMID 3027100, PMID 3755721, PMID 3015943, PMID 1721057, PMID 16682971, PMID 16141072